even iso-branched-chain fatty acid biosynthesis in Megasphaera sp. MJR8396C
Subsystem of 2775506928_genes (wtscott31/megasphaera-mjr8396c-gem), a genome-scale metabolic model of Megasphaera sp. MJR8396C. It holds 65 reactions and 9 genes.

- 2-Oxoglutarate + L-Leucine ⇌ L-Glutamate + 4MOP in the cytosol. L-Leucine:2-oxoglutarate aminotransferase (EC 2.6.1.6, 2.6.1.42), no gene assigned.
- 2-Oxoglutarate + L-Valine ⇌ L-Glutamate + 3-Methyl-2-oxobutanoate in the cytosol. L-Valine:2-oxoglutarate aminotransferase (EC 2.6.1.6, 2.6.1.42), no gene assigned.
- 2-Oxoglutarate + L-Isoleucine ⇌ L-Glutamate + 3MOP in the cytosol. L-Isoleucine:2-oxoglutarate aminotransferase (EC 2.6.1.6, 2.6.1.42), no gene assigned.
- H+ + NADH + But-2-enoyl-[acyl-carrier protein] → NAD + Butyryl-ACP in the cytosol. Butyryl-[acyl-carrier protein]:malonyl-CoA C-acyltransferase(decarboxylating, oxoacyl- and enoyl-reducing) (EC 2.3.1.85, 2.3.1.86), encoded by 2776381232 or 2776381414 or 2776381761 or 2776381762.
- H+ + Butyryl-ACP + Malonyl-acyl-carrierprotein- → CO2 + 3-Oxohexanoyl-[acp] + ACP in the cytosol. butyryl-[acyl-carrier protein]:malonyl-[acyl-carrier-protein] C-acyltransferase (decarboxylating) (EC 2.3.1.179, 2.3.1.41), encoded by 2776381232 or 2776381414 or 2776381757 or 2776381760 or 2776381761 or 2776381762.
- NADP + D-3-Hydroxyhexanoyl-[acp] ⇌ H+ + NADPH + 3-Oxohexanoyl-[acp] in the cytosol. (3R)-3-Hydroxyhexanoyl-[acyl-carrier-protein]:NADP+ oxidoreductase (EC 2.3.1.85, 2.3.1.86), encoded by 2776381232 or 2776381414 or 2776381760 or 2776381761 or 2776381762.
- H+ + NADH + (2E)-Dodecenoyl-[acp] → NAD + Dodecanoyl-ACP in the cytosol. Dodecanoyl-[acyl-carrier protein]:malonyl-CoA C-acyltransferase(decarboxylating, oxoacyl- and enoyl-reducing) (EC 2.3.1.85, 2.3.1.86), encoded by 2776381232 or 2776381414 or 2776381761 or 2776381762.
- H+ + Dodecanoyl-ACP + Malonyl-acyl-carrierprotein- → CO2 + 3-oxotetradecanoyl-acp + ACP in the cytosol. dodecanoyl-[acyl-carrier-protein]:malonyl-[acyl-carrier-protein] C-acyltransferase (decarboxylating) (EC 2.3.1.179, 2.3.1.41), encoded by 2776381232 or 2776381414 or 2776381757 or 2776381760 or 2776381761 or 2776381762.
- NADP + HMA ⇌ H+ + NADPH + 3-oxotetradecanoyl-acp in the cytosol. (3R)-3-Hydroxytetradecanoyl-[acyl-carrier-protein]:NADP+ oxidoreductase (EC 2.3.1.85, 2.3.1.86), encoded by 2776381232 or 2776381414 or 2776381760 or 2776381761 or 2776381762.
- H2O + Dodecanoyl-ACP → H+ + ACP + ddca in the cytosol. Dodecanoyl-[acyl-carrier-protein] hydrolase (EC 3.1.2.21), encoded by 2776381937 or 2776383047 or 2776383343.
- D-3-Hydroxyhexanoyl-[acp] ⇌ H2O + (2E)-Hexenoyl-[acp] in the cytosol. (3R)-3-Hydroxybutanoyl-[acyl-carrier-protein] hydro-lyase (EC 2.3.1.85, 2.3.1.86), encoded by 2776381232 or 2776381414 or 2776381760 or 2776381761 or 2776381762.
- H+ + NADH + (2E)-Hexenoyl-[acp] → NAD + Hexanoyl-ACP in the cytosol. Hexanoyl-[acyl-carrier protein]:malonyl-CoA C-acyltransferase(decarboxylating, oxoacyl- and enoyl-reducing) (EC 2.3.1.85, 2.3.1.86), encoded by 2776381232 or 2776381414 or 2776381761 or 2776381762.
- H+ + Hexanoyl-ACP + Malonyl-acyl-carrierprotein- → CO2 + 3-oxooctanoyl-acp + ACP in the cytosol. hexanoyl-[acyl-carrier protein]:malonyl-[acyl-carrier-protein] C-acyltransferase (decarboxylating) (EC 2.3.1.179, 2.3.1.41), encoded by 2776381232 or 2776381414 or 2776381757 or 2776381760 or 2776381761 or 2776381762.
- NADP + (R)-3-Hydroxyoctanoyl-[acyl-carrier protein] ⇌ H+ + NADPH + 3-oxooctanoyl-acp in the cytosol. (3R)-3-Hydroxyoctanoyl-[acyl-carrier-protein]:NADP+ oxidoreductase (EC 2.3.1.85, 2.3.1.86), encoded by 2776381232 or 2776381414 or 2776381760 or 2776381761 or 2776381762.
- H+ + NADPH + (2E)-Hexenoyl-[acp] → NADP + Hexanoyl-ACP in the cytosol. Hexanoyl-[acyl-carrier protein]:oxoacyl- and enoyl-reducing and thioester-hydrolysing) (EC 2.3.1.85, 2.3.1.86), encoded by 2776381232 or 2776381414 or 2776381761 or 2776381762.
- R-3-hydroxypalmitoyl-acyl-carrierprotein- ⇌ H2O + (2E)-Hexadecenoyl-[acp] in the cytosol. (3R)-3-Hydroxypalmitoyl-[acyl-carrier-protein] hydro-lyase (EC 2.3.1.85, 2.3.1.86), encoded by 2776381232 or 2776381414 or 2776381760 or 2776381761 or 2776381762.
- H+ + NADH + (2E)-Hexadecenoyl-[acp] → NAD + hexadecanoyl-acp in the cytosol. Hexadecanoyl-[acyl-carrier protein]:malonyl-CoA C-acyltransferase(decarboxylating, oxoacyl- and enoyl-reducing) (EC 2.3.1.85, 2.3.1.86), encoded by 2776381232 or 2776381414 or 2776381761 or 2776381762.
- H+ + NADPH + (2E)-Hexadecenoyl-[acp] → NADP + hexadecanoyl-acp in the cytosol. Hexadecanoyl-[acyl-carrier protein:malonyl-CoA C-acyltransferase(decarboxylating, oxoacyl- and enoyl-reducing and thioester-hydrolysing) (EC 2.3.1.85, 2.3.1.86), encoded by 2776381232 or 2776381414 or 2776381761 or 2776381762.
- (R)-3-Hydroxyoctanoyl-[acyl-carrier protein] → H2O + (2E)-Octenoyl-[acp] in the cytosol. (3R)-3-Hydroxybutanoyl-[acyl-carrier-protein] hydro-lyase (EC 2.3.1.85, 2.3.1.86), encoded by 2776381232 or 2776381414 or 2776381760 or 2776381761 or 2776381762.
- H+ + NADH + (2E)-Octenoyl-[acp] → NAD + Octanoyl-ACP in the cytosol. Octanoyl-[acyl-carrier protein]:malonyl-CoA C-acyltransferase(decarboxylating, oxoacyl- and enoyl-reducing) (EC 2.3.1.85, 2.3.1.86), encoded by 2776381232 or 2776381414 or 2776381761 or 2776381762.
- H+ + Octanoyl-ACP + Malonyl-acyl-carrierprotein- → CO2 + 3-oxodecanoyl-acp + ACP in the cytosol. Octanoyl-[acyl-carrier protein]:malonyl-[acyl-carrier-protein] C-acyltransferase (decarboxylating) (EC 2.3.1.179, 2.3.1.41), encoded by 2776381232 or 2776381414 or 2776381757 or 2776381760 or 2776381761 or 2776381762.
- H+ + NADPH + 3-oxodecanoyl-acp → NADP + (R)-3-Hydroxydecanoyl-[acyl-carrier protein] in the cytosol. (3R)-3-Hydroxydecanoyl-[acyl-carrier-protein]:NADP+ oxidoreductase (EC 2.3.1.85, 2.3.1.86), encoded by 2776381232 or 2776381414 or 2776381760 or 2776381761 or 2776381762.
- (R)-3-Hydroxydecanoyl-[acyl-carrier protein] ⇌ H2O + (2E)-Decenoyl-[acp] in the cytosol. (3R)-3-Hydroxybutanoyl-[acyl-carrier-protein] hydro-lyase (EC 2.3.1.85, 2.3.1.86), encoded by 2776381232 or 2776381414 or 2776381760 or 2776381761 or 2776381762.
- H+ + NADH + (2E)-Decenoyl-[acp] → NAD + Decanoyl-ACP in the cytosol. Decanoyl-[acyl-carrier protein]:malonyl-CoA C-acyltransferase(decarboxylating, oxoacyl- and enoyl-reducing) (EC 2.3.1.85, 2.3.1.86), encoded by 2776381232 or 2776381414 or 2776381761 or 2776381762.
- H+ + Decanoyl-ACP + Malonyl-acyl-carrierprotein- → CO2 + 3-oxododecanoyl-acp + ACP in the cytosol. Decanoyl-[acyl-carrier protein]:malonyl-[acyl-carrier-protein] C-acyltransferase (decarboxylating) (EC 2.3.1.179, 2.3.1.41), encoded by 2776381232 or 2776381414 or 2776381757 or 2776381760 or 2776381761 or 2776381762.
- NADP + D-3-Hydroxydodecanoyl-[acp] ⇌ H+ + NADPH + 3-oxododecanoyl-acp in the cytosol. (3R)-3-Hydroxydodecanoyl-[acyl-carrier-protein]:NADP+ oxidoreductase (EC 2.3.1.85, 2.3.1.86), encoded by 2776381232 or 2776381414 or 2776381760 or 2776381761 or 2776381762.
- H2O + Decanoyl-ACP → H+ + ACP + Decanoate in the cytosol. fatty-acyl-ACP hydrolase (EC 3.1.2.14), no gene assigned.
- H+ + NADPH + (2E)-Decenoyl-[acp] → NADP + Decanoyl-ACP in the cytosol. Decanoyl-[acyl-carrier protein]:malonyl-CoA C-acyltransferase(decarboxylating, oxoacyl- and enoyl-reducing and thioester-hydrolysing) (EC 2.3.1.85, 2.3.1.86), encoded by 2776381232 or 2776381414 or 2776381761 or 2776381762.
- H2O + Octanoyl-ACP → H+ + ACP + octanoate in the cytosol. fatty-acyl-ACP hydrolase (EC 3.1.2.14), no gene assigned.
- H+ + NADPH + (2E)-Octenoyl-[acp] → NADP + Octanoyl-ACP in the cytosol. Octanoyl-[acyl-carrier protein]:malonyl-CoA C-acyltransferase(decarboxylating, oxoacyl- and enoyl-reducing and thioester-hydrolysing) (EC 2.3.1.85, 2.3.1.86), encoded by 2776381232 or 2776381414 or 2776381761 or 2776381762.
- HMA ⇌ H2O + (2E)-Tetradecenoyl-[acp] in the cytosol. (3R)-3-Hydroxypalmitoyl-[acyl-carrier-protein] hydro-lyase (EC 2.3.1.85, 2.3.1.86), encoded by 2776381232 or 2776381414 or 2776381760 or 2776381761 or 2776381762.
- H+ + NADH + (2E)-Tetradecenoyl-[acp] → NAD + Myristoyl-ACP in the cytosol. Tetradecanoyl-[acyl-carrier protein]:malonyl-CoA C-acyltransferase(decarboxylating, oxoacyl- and enoyl-reducing) (EC 2.3.1.85, 2.3.1.86), encoded by 2776381232 or 2776381414 or 2776381761 or 2776381762.
- H+ + Myristoyl-ACP + Malonyl-acyl-carrierprotein- → CO2 + 3-oxohexadecanoyl-acp + ACP in the cytosol. Tetradecanoyl-[acyl-carrier protein]:malonyl-[acyl-carrier-protein] C-acyltransferase (decarboxylating) (EC 2.3.1.179, 2.3.1.41), encoded by 2776381232 or 2776381414 or 2776381757 or 2776381760 or 2776381761 or 2776381762.
- NADP + R-3-hydroxypalmitoyl-acyl-carrierprotein- ⇌ H+ + NADPH + 3-oxohexadecanoyl-acp in the cytosol. (3R)-3-Hydroxypalmitoyl-[acyl-carrier-protein]:NADP+ oxidoreductase (EC 2.3.1.85, 2.3.1.86), encoded by 2776381232 or 2776381414 or 2776381760 or 2776381761 or 2776381762.
- H2O + Myristoyl-ACP → H+ + ACP + Myristic acid in the cytosol. fatty-acyl-ACP hydrolase (EC 3.1.2.14), no gene assigned.
- H+ + NADPH + (2E)-Tetradecenoyl-[acp] → NADP + Myristoyl-ACP in the cytosol. Tetradecanoyl-[acyl-carrier protein]:malonyl-CoA C-acyltransferase(decarboxylating, oxoacyl- and enoyl-reducing and thioester-hydrolysing) (EC 2.3.1.85, 2.3.1.86), encoded by 2776381232 or 2776381414 or 2776381761 or 2776381762.
- NADP + (R)-3-Hydroxybutanoyl-[acyl-carrier protein] ⇌ H+ + NADPH + Acetoacetyl-ACP in the cytosol. (3R)-3-Hydroxybutanoyl-[acyl-carrier protein]:NADP+ oxidoreductase (EC 2.3.1.85, 2.3.1.86), encoded by 2776381232 or 2776381414 or 2776381760 or 2776381761 or 2776381762.
- H+ + Malonyl-acyl-carrierprotein- + Acetyl-ACP → CO2 + Acetoacetyl-ACP + ACP in the cytosol. Acyl-[acyl-carrier-protein]:malonyl-[acyl-carrier-protein] C-acyltransferase (decarboxylating) (EC 2.3.1.179, 2.3.1.41), encoded by 2776381232 or 2776381414 or 2776381757 or 2776381760 or 2776381761 or 2776381762.
- H+ + NADPH + (2E)-Dodecenoyl-[acp] → NADP + Dodecanoyl-ACP in the cytosol. Dodecanoyl-[acyl-carrier protein]: malonyl-CoA C-acyltransferase(decarboxylating, oxoacyl- and enoyl-reducing and thioester-hydrolysing) (EC 2.3.1.85, 2.3.1.86), encoded by 2776381232 or 2776381414 or 2776381761 or 2776381762.
- H+ + NADPH + 4-methyl-3-oxo-hexanoyl-ACP ⇌ NADP + 4-methyl-3-hydroxy-hexanoyl-ACP in the cytosol. 4-methyl-3-oxo-hexanoyl-ACP:NADP+ oxidoreductase (EC 1.1.1.100), encoded by 2776381760.
- H+ + NADPH + 6-methyl-3-oxo-octanoyl-ACP ⇌ NADP + 6-methyl-3-hydroxy-octanoyl-ACP in the cytosol. 6-methyl-3-oxo-octanoyl-ACP:NADP+ oxidoreductase (EC 1.1.1.100), encoded by 2776381760.
- H+ + NADPH + 8-methyl-3-oxo-decanoyl-ACP ⇌ NADP + 8-methyl-3-hydroxy-decanoyl-ACP in the cytosol. 8-methyl-3-oxo-decanoyl-ACP:NADP+ oxidoreductase (EC 1.1.1.100), encoded by 2776381760.
- H+ + NADPH + 10-methyl-3-oxo-dodecanoyl-ACP ⇌ NADP + 10-methyl-3-hydroxy-dodecanoyl-ACP in the cytosol. 10-methyl-3-oxo-dodecanoyl-ACP:NADP+ oxidoreductase (EC 1.1.1.100), encoded by 2776381760.
- H+ + NADPH + 12-methyl-3-oxo-tetra-decanoyl-ACP ⇌ NADP + 12-methyl-3-hydroxy-tetra-decanoyl-ACP in the cytosol. 12-methyl-3-oxo-tetra-decanoyl-ACP:NADP+ oxidoreductase (EC 1.1.1.100), encoded by 2776381760.
- H+ + NADPH + 14-methyl-3-oxo-hexa-decanoyl-ACP ⇌ NADP + 14-methyl-3-hydroxy-hexa-decanoyl-ACP in the cytosol. 14-methyl-3-oxo-hexa-decanoyl-ACP:NADP+ oxidoreductase (EC 1.1.1.100), encoded by 2776381760.
- H+ + NADPH + 5-methyl-3-oxo-hexanoyl-ACP ⇌ NADP + 5-methyl-3-hydroxy-hexanoyl-ACP in the cytosol. 5-methyl-3-oxo-hexanoyl-ACP:NADP+ oxidoreductase (EC 1.1.1.100), encoded by 2776381760.
- H+ + NADPH + 7-methyl-3-oxo-octanoyl-ACP ⇌ NADP + 7-methyl-3-hydroxy-octanoyl-ACP in the cytosol. 7-methyl-3-oxo-octanoyl-ACP:NADP+ oxidoreductase (EC 1.1.1.100), encoded by 2776381760.
- H+ + NADPH + 9-methyl-3-oxo-decanoyl-ACP ⇌ NADP + 9-methyl-3-hydroxy-decanoyl-ACP in the cytosol. 9-methyl-3-oxo-decanoyl-ACP:NADP+ oxidoreductase (EC 1.1.1.100), encoded by 2776381760.
- H+ + NADPH + 11-methyl-3-oxo-dodecanoyl-ACP ⇌ NADP + 11-methyl-3-hydroxy-dodecanoyl-ACP in the cytosol. 11-methyl-3-oxo-dodecanoyl-ACP:NADP+ oxidoreductase (EC 1.1.1.100), encoded by 2776381760.
- H+ + NADPH + 13-methyl-3-oxo-tetra-decanoyl-ACP ⇌ NADP + 13-methyl-3-hydroxy-tetra-decanoyl-ACP in the cytosol. 13-methyl-3-oxo-tetra-decanoyl-ACP:NADP+ oxidoreductase (EC 1.1.1.100), encoded by 2776381760.
- H+ + NADPH + 15-methyl-3-oxo-hexa-decanoyl-ACP ⇌ NADP + 15-methyl-3-hydroxy-hexa-decanoyl-ACP in the cytosol. 15-methyl-3-oxo-hexa-decanoyl-ACP:NADP+ oxidoreductase (EC 1.1.1.100), encoded by 2776381760.
- H+ + NADPH + 4-methyl-3-oxo-pentanoyl-ACP ⇌ NADP + 4-methyl-3-hydroxy-pentanoyl-ACP in the cytosol. 4-methyl-3-oxo-pentanoyl-ACP:NADP+ oxidoreductase (EC 1.1.1.100), encoded by 2776381760.
- H+ + NADPH + 6-methyl-3-oxo-heptanoyl-ACP ⇌ NADP + 6-methyl-3-hydroxy-heptanoyl-ACP in the cytosol. 6-methyl-3-oxo-heptanoyl-ACP:NADP+ oxidoreductase (EC 1.1.1.100), encoded by 2776381760.
- H+ + NADPH + 8-methyl-3-oxo-nonanoyl-ACP ⇌ NADP + 8-methyl-3-hydroxy-nonanoyl-ACP in the cytosol. 8-methyl-3-oxo-nonanoyl-ACP:NADP+ oxidoreductase (EC 1.1.1.100), encoded by 2776381760.
- H+ + NADPH + 10-methyl-3-oxo-undecanoyl-ACP ⇌ NADP + 10-methyl-3-hydroxy-undecanoyl-ACP in the cytosol. 10-methyl-3-oxo-undecanoyl-ACP:NADP+ oxidoreductase (EC 1.1.1.100), encoded by 2776381760.
- H+ + NADPH + 12-methyl-3-oxo-tridecanoyl-ACP ⇌ NADP + 12-methyl-3-hydroxy-tridecanoyl-ACP in the cytosol. 12-methyl-3-oxo-tridecanoyl-ACP:NADP+ oxidoreductase (EC 1.1.1.100), encoded by 2776381760.
- H+ + NADPH + 14-methyl-3-oxo-pentadecanoyl-ACP ⇌ NADP + 14-methyl-3-hydroxy-pentadecanoyl-ACP in the cytosol. 14-methyl-3-oxo-pentadecanoyl-ACP:NADP+ oxidoreductase (EC 1.1.1.100), encoded by 2776381760.
- H+ + NADPH + 3-Oxooctodecanoyl-ACP ⇌ NADP + 3-Hydroxyoctodecanoyl-ACP in the cytosol. 3-Hydroxyoctodecanoyl-ACP:NADP+ oxidoreductase (EC 1.1.1.100), encoded by 2776381760.
- H+ + NADPH + 3-oxo-cis-dodec-5-enoyl-[acyl-carrier protein] ⇌ NADP + (R)-3-hydroxy-cis-dodec-5-enoyl-[acyl-carrier protein] in the cytosol. 3-oxoacyl-[acyl-carrier-protein] reductase (n-C12:1) (EC 1.1.1.100), encoded by 2776381760.
- H+ + NADPH + 3-oxo-cis-myristol-7-eoyl-[acyl-carrier protein] ⇌ NADP + (R)-3-hydroxy-cis-myristol-7-eoyl-[acyl-carrier protein] in the cytosol. 3-oxoacyl-[acyl-carrier-protein] reductase (n-C14:1) (EC 1.1.1.100), encoded by 2776381760.
- H+ + NADPH + 3-oxo-cis-palm-9-eoyl-[acyl-carrier protein] ⇌ NADP + (R)-3-hydroxy-cis-palm-9-eoyl-[acyl-carrier protein] in the cytosol. 3-oxoacyl-[acyl-carrier-protein] reductase (n-C16:1) (EC 1.1.1.100), encoded by 2776381760.
- H+ + NADPH + 3-Oxooctadecanoyl-[acyl-carrier protein] ⇌ NADP + R-3-Hydroxyoctadecanoyl-acyl-carrierprotein- in the cytosol. 3-oxoacyl-[acyl-carrier-protein] reductase (n-C18:0) (EC 1.1.1.100), encoded by 2776381760.
- H+ + NADPH + 3-oxo-cis-vacc-11-enoyl-[acyl-carrier protein] ⇌ NADP + (R)-3-hydroxy-cis-vacc-11-enoyl-[acyl-carrier protein] in the cytosol. 3-oxoacyl-[acyl-carrier-protein] reductase (n-C18:1) (EC 1.1.1.100), encoded by 2776381760.
- H2O + Octadecanoyl-ACP → H+ + ACP + ocdca in the cytosol. fatty-acyl-ACP hydrolase (EC 3.1.2.14), no gene assigned.
- H2O + Stearoyl-[acyl-carrier protein] → H+ + ACP + ocdca in the cytosol. RXN-9548 (EC 3.1.2.14), no gene assigned.